A KEGG organism pathway
Organism: Xanthomonas cucurbitae (Prokaryotes > Bacteria > other Gammaproteobacteria > Xanthomonas)
Derived from the reference map by orthology, which does not show that the pathway is active here.
Only part of this genome's gene assignments is listed here. (part 7 of 8)

Further reactions:
* Chitobiose <=> N-Acetyl-D-glucosamine. Chitobiose + H2O <=> 2 N-Acetyl-D-glucosamine (R00022, EC 3.2.1.52). Catalysed by beta-N-acetylhexosaminidase: EBN15_05580.
* Uroporphyrinogen I <=> Coproporphyrinogen I. Uroporphyrinogen I <=> Coproporphyrinogen I + 4 CO2 (R04972, EC 4.1.1.37). Catalysed by uroporphyrinogen decarboxylase: EBN15_13095.
* Heme <=> Heme O. Heme + H2O + trans,trans-Farnesyl diphosphate <=> Heme O + Diphosphate (R07411, EC 2.5.1.141). Catalysed by heme o synthase: EBN15_18185.
* Heme O <=> Heme A. Heme O + H2O + 2 Acceptor <=> Heme A + 2 Reduced acceptor (R07412, EC 1.17.99.9). Catalysed by heme a synthase: EBN15_18190.
* L-Proline <=> Hydroxyproline. L-Proline + 2-Oxoglutarate + Oxygen <=> Hydroxyproline + Succinate + CO2 (R01252, EC 1.14.11.2). Catalysed by prolyl 4-hydroxylase: EBN15_15945.
* Hydroxyproline <=> L-1-Pyrroline-3-hydroxy-5-carboxylate. Hydroxyproline + NAD+ <=> L-1-Pyrroline-3-hydroxy-5-carboxylate + NADH + H+ (R03291, EC 1.5.1.2). Catalysed by pyrroline-5-carboxylate reductase: EBN15_12605.
* Hydroxyproline <=> L-1-Pyrroline-3-hydroxy-5-carboxylate. Hydroxyproline + NADP+ <=> L-1-Pyrroline-3-hydroxy-5-carboxylate + NADPH + H+ (R03293, EC 1.5.1.2). Catalysed by pyrroline-5-carboxylate reductase: EBN15_12605.
* alpha-D-Ribose 1-phosphate <=> D-Ribose 5-phosphate (R01057, EC 5.4.2.2). Catalysed by phosphomannomutase / phosphoglucomutase: EBN15_18370.
* UMP <=> UTP. UTP + H2O <=> UMP + Diphosphate (R00662, EC 3.6.1.-). Catalysed by nucleoside triphosphate pyrophosphatase: EBN15_11900; UTP pyrophosphatase: EBN15_05665.
* UMP <=> Uridine. UMP + H2O <=> Uridine + Orthophosphate (R00963, EC 3.1.3.5). Catalysed by 5'-nucleotidase: EBN15_06780; 5'/3'-nucleotidase: surE.
* UMP <=> Uracil. UMP + Diphosphate <=> Uracil + 5-Phospho-alpha-D-ribose 1-diphosphate (R00966, EC 2.4.2.9). Catalysed by uracil phosphoribosyltransferase: EBN15_09730.
* UMP <=> Uracil. UMP + H2O <=> Uracil + D-Ribose 5-phosphate (R12955, EC 3.2.2.10). Catalysed by pyrimidine/purine-5'-nucleotide nucleosidase: EBN15_08780.
* Riboflavin <=> FMN. FMN + H2O <=> Riboflavin + Orthophosphate (R00548, EC 3.1.3.102, 3.1.3.2). Catalysed by 4-phytase / acid phosphatase: EBN15_03110; acid phosphatase (class A): EBN15_19990; FMN hydrolase / 5-amino-6-(5-phospho-D-ribitylamino)uracil phosphatase: EBN15_18545.
* Thiamin diphosphate <=> Thiamin monophosphate. Thiamin diphosphate + H2O <=> Thiamin monophosphate + Orthophosphate (R00615, EC 3.6.1.-). Catalysed by ribosome biogenesis GTPase / thiamine phosphate phosphatase: rsgA.
* Thiamin diphosphate <=> Thiamin triphosphate. Thiamin diphosphate + ADP <=> Thiamin triphosphate + AMP (R11319, EC 2.7.4.3). Catalysed by adenylate kinase: EBN15_15350.
* 1-Phosphatidyl-D-myo-inositol <=> Inositol 1-phosphate. 1-Phosphatidyl-D-myo-inositol + H2O <=> Inositol 1-phosphate + 1,2-Diacyl-sn-glycerol (R03332, EC 3.1.4.3). Catalysed by phospholipase C: EBN15_13875.
* Inositol 1-phosphate <=> myo-Inositol. Inositol 1-phosphate + H2O <=> myo-Inositol + Orthophosphate (R01185, EC 3.1.3.25). Catalysed by myo-inositol-1(or 4)-monophosphatase: EBN15_10450.
* Menaquinone <=> Menaquinol. Menaquinone + H+ + NADH <=> Menaquinol + NAD+ (R02964, EC 1.6.5.2). Catalysed by NAD(P)H dehydrogenase (quinone): EBN15_03600, EBN15_17575; NAD(P)H dehydrogenase (quinone): EBN15_01640.
* 4-Hydroxybenzoate <=> 4-Hydroxybenzaldehyde. 4-Hydroxybenzaldehyde + NAD+ + H2O <=> 4-Hydroxybenzoate + NADH + H+ (R01293, EC 1.2.1.28). Catalysed by benzaldehyde dehydrogenase (NAD): EBN15_01730.
* 4-Hydroxybenzoate <=> 3,4-Dihydroxybenzoate. 4-Hydroxybenzoate + Oxygen + NADPH + H+ <=> 3,4-Dihydroxybenzoate + NADP+ + H2O (R01298, EC 1.14.13.2). Catalysed by p-hydroxybenzoate 3-monooxygenase: pobA (EBN15_01740).
* 2-Polyprenyl-6-methoxyphenol <=> 2-Polyprenyl-6-methoxy-1,4-benzoquinone. 2-Polyprenyl-6-methoxyphenol + Oxygen <=> 2-Polyprenyl-6-methoxy-1,4-benzoquinone + H2O (R08773, EC 1.14.13.-). Catalysed by 2-octaprenyl-6-methoxyphenol hydroxylase: EBN15_03355.
* 2-Polyprenyl-6-methoxy-1,4-benzoquinone <=> 2-Polyprenyl-3-methyl-6-methoxy-1,4-benzoquinone. 2-Polyprenyl-6-methoxy-1,4-benzoquinone + S-Adenosyl-L-methionine <=> 2-Polyprenyl-3-methyl-6-methoxy-1,4-benzoquinone + S-Adenosyl-L-homocysteine (R08774). Catalysed by demethylmenaquinone methyltransferase / 2-methoxy-6-polyprenyl-1,4-benzoquinol methylase: ubiE.
* 2-Polyprenyl-3-methyl-6-methoxy-1,4-benzoquinone <=> 2-Polyprenyl-3-methyl-5-hydroxy-6-methoxy-1,4-benzoquinone. 2-Polyprenyl-3-methyl-6-methoxy-1,4-benzoquinone + Reduced acceptor + Oxygen <=> 2-Polyprenyl-3-methyl-5-hydroxy-6-methoxy-1,4-benzoquinone + Acceptor + H2O (R08775, EC 1.14.13.-). Catalysed by 3-demethoxyubiquinol 3-hydroxylase: EBN15_03360; 3-demethoxyubiquinol 3-hydroxylase: coq7.
* Links Ubiquinol and Ubiquinone. 2 Ubiquinol + Oxygen + 4 H+ <=> 2 Ubiquinone + 2 H2O + 4 H+ (R11325, EC 7.1.1.7). Catalysed by cytochrome bd ubiquinol oxidase subunit I: EBN15_10630, EBN15_12905; cytochrome bd ubiquinol oxidase subunit II: cydB (EBN15_10625), cydB (EBN15_12900).
* Links Ubiquinol and Ubiquinone. 2 Ubiquinol + Oxygen + 8 H+ <=> 2 Ubiquinone + 2 H2O + 8 H+ (R11335, EC 7.1.1.3). Catalysed by cytochrome o ubiquinol oxidase subunit II: cyoA (EBN15_05085); cytochrome o ubiquinol oxidase subunit I: cyoB (EBN15_05090).
* meso-2,6-Diaminoheptanedioate <=> UDP-N-acetylmuramoyl-L-alanyl-gamma-D-glutamyl-meso-2,6-diaminopimelate. ATP + UDP-N-acetylmuramoyl-L-alanyl-D-glutamate + meso-2,6-Diaminoheptanedioate <=> ADP + Orthophosphate + UDP-N-acetylmuramoyl-L-alanyl-gamma-D-glutamyl-meso-2,6-diaminopimelate (R02788, EC 6.3.2.13). Catalysed by UDP-N-acetylmuramoyl-L-alanyl-D-glutamate--2,6-diaminopimelate ligase: EBN15_02955.
* UDP-N-acetylmuramoyl-L-alanyl-gamma-D-glutamyl-meso-2,6-diaminopimelate <=> UDP-N-acetylmuramoyl-L-alanyl-D-glutamyl-6-carboxy-L-lysyl-D-alanyl-D-alanine. ATP + UDP-N-acetylmuramoyl-L-alanyl-gamma-D-glutamyl-meso-2,6-diaminopimelate + D-Alanyl-D-alanine <=> ADP + Orthophosphate + UDP-N-acetylmuramoyl-L-alanyl-D-glutamyl-6-carboxy-L-lysyl-D-alanyl-D-alanine (R04617, EC 6.3.2.10). Catalysed by UDP-N-acetylmuramoyl-tripeptide--D-alanyl-D-alanine ligase: murF (EBN15_02960).
* UDP-N-acetylmuramoyl-L-alanyl-D-glutamyl-6-carboxy-L-lysyl-D-alanyl-D-alanine <=> Undecaprenyl-diphospho-N-acetylmuramoyl-L-alanyl-D-glutamyl-meso-2,6-diaminopimeloyl-D-alanyl-D-alanine. UDP-N-acetylmuramoyl-L-alanyl-D-glutamyl-6-carboxy-L-lysyl-D-alanyl-D-alanine + di-trans,poly-cis-Undecaprenyl phosphate <=> UMP + Undecaprenyl-diphospho-N-acetylmuramoyl-L-alanyl-D-glutamyl-meso-2,6-diaminopimeloyl-D-alanyl-D-alanine (R05630, EC 2.7.8.13). Catalysed by phospho-N-acetylmuramoyl-pentapeptide-transferase: EBN15_02965.
* Undecaprenyl-diphospho-N-acetylmuramoyl-L-alanyl-D-glutamyl-meso-2,6-diaminopimeloyl-D-alanyl-D-alanine <=> Undecaprenyl-diphospho-N-acetylmuramoyl-(N-acetylglucosamine)-L-alanyl-D-glutamyl-meso-2,6-diaminopimeloyl-D-alanyl-D-alanine. Undecaprenyl-diphospho-N-acetylmuramoyl-L-alanyl-D-glutamyl-meso-2,6-diaminopimeloyl-D-alanyl-D-alanine + UDP-N-acetyl-alpha-D-glucosamine <=> Undecaprenyl-diphospho-N-acetylmuramoyl-(N-acetylglucosamine)-L-alanyl-D-glutamyl-meso-2,6-diaminopimeloyl-D-alanyl-D-alanine + UDP (R05032, EC 2.4.1.227). Catalysed by UDP-N-acetylglucosamine--N-acetylmuramyl-(pentapeptide) pyrophosphoryl-undecaprenol N-acetylglucosamine transferase: murG (EBN15_02975).
* Sucrose <=> D-Glucose + D-Fructose. Sucrose + H2O <=> D-Fructose + D-Glucose (R00801, EC 3.2.1.20). Catalysed by alpha-glucosidase: EBN15_09325, EBN15_09335, EBN15_14675.
* Sucrose <=> D-Fructose. Sucrose + Amylose <=> D-Fructose + Amylose (R01823, EC 2.4.1.4). Catalysed by amylosucrase: EBN15_15610.
* alpha,alpha-Trehalose <=> D-Glucose. alpha,alpha-Trehalose + H2O <=> 2 D-Glucose (R00010, EC 3.2.1.28). Catalysed by alpha,alpha-trehalase: treA (EBN15_16360).
* UDP-glucose <=> alpha,alpha'-Trehalose 6-phosphate. UDP-glucose + alpha-D-Glucose 6-phosphate <=> UDP + alpha,alpha'-Trehalose 6-phosphate (R02737, EC 2.4.1.15). Catalysed by trehalose 6-phosphate synthase: otsA (EBN15_14130).
* alpha,alpha'-Trehalose 6-phosphate <=> alpha,alpha-Trehalose. alpha,alpha'-Trehalose 6-phosphate + H2O <=> alpha,alpha-Trehalose + Orthophosphate (R02778, EC 3.1.3.12). Catalysed by trehalose 6-phosphate phosphatase: otsB (EBN15_14120).
* UDP-glucose <=> Cellulose. UDP-glucose + Cellulose <=> UDP + Cellulose (R02889, EC 2.4.1.12). Catalysed by cellulose synthase (UDP-forming): EBN15_02755.
* Cellulose <=> Cellobiose. Cellulose + H2O <=> Cellulose + Cellobiose (R02886, EC 3.2.1.91). Catalysed by cellulose 1,4-beta-cellobiosidase: EBN15_14660.
* Cellobiose <=> D-Glucose. Cellobiose + H2O <=> 2 D-Glucose (R00306, EC 3.2.1.21). Catalysed by beta-glucosidase: EBN15_13435, EBN15_18135, EBN15_19620.
* Cellulose <=> Cellodextrin. Cellulose + H2O <=> Cellulose + Cellodextrin (R11307, EC 3.2.1.4). Catalysed by endoglucanase: EBN15_00130, EBN15_00135, EBN15_00140, EBN15_16330.
* Cellodextrin <=> Cellobiose. Cellodextrin + (n-2) H2O <=> (n-2) D-Glucose + Cellobiose (R02887, EC 3.2.1.21). Catalysed by beta-glucosidase: EBN15_13435, EBN15_18135, EBN15_19620.
* Cellodextrin <=> Cellobiose (R11308, EC 3.2.1.4, 3.2.1.91). Catalysed by endoglucanase: EBN15_00130, EBN15_00135, EBN15_00140, EBN15_16330; cellulose 1,4-beta-cellobiosidase: EBN15_14660.
* beta-D-Glucoside <=> D-Glucose. beta-D-Glucoside + H2O <=> D-Glucose + ROH (R03527, EC 3.2.1.21). Catalysed by beta-glucosidase: EBN15_13435, EBN15_18135, EBN15_19620.
* D-Glucarate <=> 5-Dehydro-4-deoxy-D-glucarate. D-Glucarate <=> 5-Dehydro-4-deoxy-D-glucarate + H2O (R02752, EC 4.2.1.40). Catalysed by glucarate dehydratase: gudD (EBN15_15070).
* D-Glucarate <=> 2-Dehydro-3-deoxy-D-glucarate. D-Glucarate <=> 2-Dehydro-3-deoxy-D-glucarate + H2O (R08056, EC 4.2.1.40). Catalysed by glucarate dehydratase: gudD.
* L-Arabinono-1,4-lactone <=> L-Arabinonate. L-Arabinono-1,4-lactone + H2O <=> L-Arabinonate (R02526, EC 3.1.1.15). Catalysed by L-arabinonolactonase: EBN15_07590.
* L-Arabinonate <=> 2-Dehydro-3-deoxy-L-arabinonate. L-Arabinonate <=> 2-Dehydro-3-deoxy-L-arabinonate + H2O (R02522, EC 4.2.1.25). Catalysed by L-arabonate dehydrase: EBN15_19720.
* O-Succinyl-L-homoserine <=> 2-Oxobutanoate. O-Succinyl-L-homoserine + H2O <=> 2-Oxobutanoate + Succinate + Ammonia (R00999, EC 2.5.1.48). Catalysed by cystathionine gamma-synthase: EBN15_13230.
* O-Succinyl-L-homoserine <=> L-Homocysteine. O-Succinyl-L-homoserine + Hydrogen sulfide <=> L-Homocysteine + Succinate (R01288, EC 2.5.1.48). Catalysed by cystathionine gamma-synthase: EBN15_13230.
* (Indol-3-yl)acetamide <=> Indole-3-acetate. (Indol-3-yl)acetamide + H2O <=> Indole-3-acetate + Ammonia (R03096, EC 3.5.1.4). Catalysed by amidase: EBN15_03930.
* L-Formylkynurenine <=> Formylanthranilate. L-Formylkynurenine + H2O <=> Formylanthranilate + L-Alanine (R03936, EC 3.7.1.3). Catalysed by kynureninase: kynU.
* Anthranilate <=> L-Kynurenine. L-Kynurenine + H2O <=> Anthranilate + L-Alanine (R00987, EC 3.7.1.3). Catalysed by kynureninase: kynU.
* 3-Hydroxyanthranilate <=> Cinnavalininate. 2 3-Hydroxyanthranilate + 4 Oxygen <=> Cinnavalininate + 2 Superoxide + 2 Hydrogen peroxide + 2 H+ (R02670, EC 1.11.1.21, 1.11.1.6). Catalysed by catalase: EBN15_04850, EBN15_18555, EBN15_18765; catalase-peroxidase: katG.
* Nicotinate D-ribonucleotide <=> Nicotinate. Nicotinate D-ribonucleotide + Diphosphate + ADP + Orthophosphate <=> Nicotinate + 5-Phospho-alpha-D-ribose 1-diphosphate + ATP + H2O + H+ (R01724, EC 6.3.4.21). Catalysed by nicotinate phosphoribosyltransferase: pncB (EBN15_02740).
* Nicotinate D-ribonucleotide <=> Deamino-NAD+. Deamino-NAD+ + H2O <=> AMP + Nicotinate D-ribonucleotide (R03004, EC 3.6.1.22). Catalysed by NAD+ diphosphatase: EBN15_16760.
* Nicotinate D-ribonucleotide <=> Nicotinate D-ribonucleoside. Nicotinate D-ribonucleotide + H2O <=> Nicotinate D-ribonucleoside + Orthophosphate (R03346, EC 3.1.3.5). Catalysed by 5'-nucleotidase: EBN15_06780; 5'/3'-nucleotidase: surE.
* NAD+ <=> NADP+. ATP + NAD+ <=> ADP + NADP+ (R00104, EC 2.7.1.23). Catalysed by NAD+ kinase: EBN15_06775.
* NAD+ <=> NADP+. NADPH + NAD+ + H+ <=> NADP+ + NADH + H+ (R13176, EC 7.1.1.1). Catalysed by proton-translocating NAD(P)+ transhydrogenase subunit alpha: EBN15_03520, EBN15_03540; proton-translocating NAD(P)+ transhydrogenase subunit beta: EBN15_03545.
* dGDP <=> dGTP. dGTP + Pyruvate <=> dGDP + Phosphoenolpyruvate (R01858, EC 2.7.1.40). Catalysed by pyruvate kinase: pyk.
* dGDP <=> dGMP. ATP + dGMP <=> ADP + dGDP (R02090, EC 2.7.4.8). Catalysed by guanylate kinase: EBN15_15160.
* dCDP <=> dCMP. ATP + dCMP <=> ADP + dCDP (R01665, EC 2.7.4.25). Catalysed by CMP/dCMP kinase: EBN15_10840.
* 4-Methyl-2-oxopentanoate <=> L-Leucine. L-Leucine + H2O + NAD+ <=> 4-Methyl-2-oxopentanoate + Ammonia + NADH + H+ (R01088, EC 1.4.1.9). Catalysed by leucine dehydrogenase: EBN15_05660.
* Links Enzyme N6-(lipoyl)lysine + 4-Methyl-2-oxopentanoate and [Dihydrolipoyllysine-residue (2-methylpropanoyl)transferase] S-(3-methylbutanoyl)dihydrolipoyllysine. 4-Methyl-2-oxopentanoate + Enzyme N6-(lipoyl)lysine <=> [Dihydrolipoyllysine-residue (2-methylpropanoyl)transferase] S-(3-methylbutanoyl)dihydrolipoyllysine + CO2 (R01702, EC 1.2.4.4). Catalysed by 2-oxoisovalerate dehydrogenase E1 component subunit alpha: pdhA; 2-oxoisovalerate dehydrogenase E1 component subunit beta: EBN15_02090.
* L-Alanine <=> L-Aspartate. L-Aspartate <=> L-Alanine + CO2 (R00397, EC 4.1.1.12). Catalysed by aspartate 4-decarboxylase: EBN15_14105.
* L-Alanine <=> D-Alanine (R00401, EC 5.1.1.1). Catalysed by alanine racemase: alr (EBN15_17465).
* 4-Guanidinobutanamide <=> 4-Guanidinobutanoate. 4-Guanidinobutanamide + H2O <=> 4-Guanidinobutanoate + Ammonia (R03180, EC 3.5.1.4). Catalysed by amidase: EBN15_03930.
* Indole <=> L-Tryptophan. L-Serine + Indole <=> L-Tryptophan + H2O (R00674, EC 4.2.1.20). Catalysed by tryptophan synthase alpha chain: EBN15_08555; tryptophan synthase beta chain: trpB.
* Pyridoxal phosphate <=> Pyridoxamine phosphate. Pyridoxamine phosphate + H2O + Oxygen <=> Pyridoxal phosphate + Ammonia + Hydrogen peroxide (R00277, EC 1.4.3.5). Catalysed by pyridoxamine 5'-phosphate oxidase: pdxH.
* Pyridoxamine phosphate <=> Pyridoxamine. ATP + Pyridoxamine <=> ADP + Pyridoxamine phosphate (R02493, EC 2.7.1.35). Catalysed by pyridoxine kinase: EBN15_06410.
* D-Gluconic acid <=> D-Glucono-1,5-lactone. D-Glucono-1,5-lactone + H2O <=> D-Gluconic acid (R01519, EC 3.1.1.17). Catalysed by gluconolactonase: EBN15_19725.
* D-Gluconic acid <=> 6-Phospho-D-gluconate. ATP + D-Gluconic acid <=> ADP + 6-Phospho-D-gluconate (R01737, EC 2.7.1.12). Catalysed by gluconokinase: EBN15_00590.
* 2-Dehydro-3-deoxy-D-gluconate <=> (4S)-4,6-Dihydroxy-2,5-dioxohexanoate. 2-Dehydro-3-deoxy-D-gluconate + NAD+ <=> (4S)-4,6-Dihydroxy-2,5-dioxohexanoate + NADH + H+ (R01542, EC 1.1.1.127). Catalysed by 2-dehydro-3-deoxy-D-gluconate 5-dehydrogenase: kduD (EBN15_19415).
* O-Phospho-L-serine <=> L-Cysteine. O-Phospho-L-serine + Hydrogen sulfide <=> L-Cysteine + Orthophosphate (R07274, EC 2.5.1.47). Catalysed by cysteine synthase: cysK.
* Thymidine <=> dTMP. ATP + Thymidine <=> ADP + dTMP (R01567, EC 2.7.1.21). Catalysed by thymidine kinase: EBN15_19845.
* dTTP <=> dTMP. dTTP + H2O <=> dTMP + Diphosphate (R11323, EC 3.6.1.-). Catalysed by nucleoside triphosphate pyrophosphatase: EBN15_11900.
* dTMP <=> Thymine. dTMP + H2O <=> Thymine + 2-Deoxy-D-ribose 1-phosphate (R12956, EC 3.2.2.10). Catalysed by pyrimidine/purine-5'-nucleotide nucleosidase: EBN15_08780.
* Thymidine <=> dTMP. dTMP + H2O <=> Thymidine + Orthophosphate (R01569, EC 3.1.3.5). Catalysed by 5'-nucleotidase: EBN15_06780; 5'/3'-nucleotidase: surE.
* 7,8-Diaminononanoate <=> 8-Amino-7-(carboxyamino)nonanoate. 7,8-Diaminononanoate + CO2 <=> 8-Amino-7-(carboxyamino)nonanoate (R12933, EC 6.3.3.3). Catalysed by dethiobiotin synthetase: bioD.
* 3-Hydroxypimeloyl-CoA <=> 3-Oxopimeloyl-CoA. 3-Hydroxypimeloyl-CoA + NAD+ <=> 3-Oxopimeloyl-CoA + NADH + H+ (R05305, EC 1.1.1.35). Catalysed by 3-hydroxyacyl-CoA dehydrogenase / enoyl-CoA hydratase / 3-hydroxybutyryl-CoA epimerase: EBN15_05490; 3-hydroxyacyl-CoA dehydrogenase: EBN15_11460.
* 3-Oxopimeloyl-CoA <=> Glutaryl-CoA. 3-Oxopimeloyl-CoA + CoA <=> Glutaryl-CoA + Acetyl-CoA (R05586, EC 2.3.1.16). Catalysed by acetyl-CoA acyltransferase: EBN15_11465.
* Biotin <=> Biotinyl-5'-AMP. ATP + Biotin <=> Diphosphate + Biotinyl-5'-AMP (R01074, EC 6.3.4.15). Catalysed by BirA family transcriptional regulator, biotin operon repressor / biotin---[acetyl-CoA-carboxylase] ligase: birA (EBN15_18710).
* Biotinyl-5'-AMP <=> Holo-[carboxylase]. Biotinyl-5'-AMP + Apo-[carboxylase] <=> AMP + Holo-[carboxylase] (R05145, EC 6.3.4.15). Catalysed by BirA family transcriptional regulator, biotin operon repressor / biotin---[acetyl-CoA-carboxylase] ligase: birA.
* HCO3- <=> CO2. HCO3- + H+ <=> CO2 + H2O (R10092, EC 4.2.1.1). Catalysed by carbonic anhydrase: EBN15_06160, EBN15_06705, EBN15_06820.
* alpha-Maltose 1-phosphate <=> Amylose. alpha-Maltose 1-phosphate + Amylose(n) <=> Orthophosphate + Amylose(n+2) (R09994, EC 2.4.99.16). Catalysed by starch synthase (maltosyl-transferring): EBN15_19475.
* Starch <=> Dextrin. Starch <=> Dextrin + Maltose (R02112, EC 3.2.1.1). Catalysed by alpha-amylase: EBN15_03055; maltose alpha-D-glucosyltransferase / alpha-amylase: treS (EBN15_19470).
* Maltodextrin <=> Maltose. Maltodextrin + H2O <=> Maltose (R11262, EC 3.2.1.1). Catalysed by alpha-amylase: EBN15_03055; maltose alpha-D-glucosyltransferase / alpha-amylase: treS.
* Maltose <=> D-Glucose. Maltose + H2O <=> 2 D-Glucose (R00028, EC 3.2.1.20). Catalysed by alpha-glucosidase: EBN15_09325, EBN15_09335, EBN15_14675.
* Maltose <=> alpha,alpha-Trehalose (R01557, EC 5.4.99.16). Catalysed by maltose alpha-D-glucosyltransferase / alpha-amylase: treS.
* Maltose <=> D-Glucose. Amylose + n D-Glucose <=> n Maltose (R05196, EC 2.4.1.25). Catalysed by 4-alpha-glucanotransferase: EBN15_02020.
* S-Adenosyl-L-homocysteine <=> S-Inosyl-L-homocysteine. S-Adenosyl-L-homocysteine + H2O <=> S-Inosyl-L-homocysteine + Ammonia (R00193, EC 3.5.4.28). Catalysed by 5-methylthioadenosine/S-adenosylhomocysteine deaminase: EBN15_10480.
* 7,8-Dihydrobiopterin <=> Biopterin. 7,8-Dihydrobiopterin + NADP+ <=> Biopterin + NADPH + H+ (R12644, EC 1.5.1.33). Catalysed by pteridine reductase: EBN15_15960.
* Tetrahydrobiopterin <=> Biopterin. Tetrahydrobiopterin + 2 NADP+ <=> Biopterin + 2 NADPH + 2 H+ (R01812, EC 1.5.1.33). Catalysed by pteridine reductase: EBN15_15960.
* Tetrahydrobiopterin <=> 4a-Hydroxytetrahydrobiopterin. L-Phenylalanine + Tetrahydrobiopterin + Oxygen <=> L-Tyrosine + 4a-Hydroxytetrahydrobiopterin (R07211, EC 1.14.16.1). Catalysed by phenylalanine-4-hydroxylase: EBN15_19395.
* 4a-Hydroxytetrahydrobiopterin <=> Dihydrobiopterin. 4a-Hydroxytetrahydrobiopterin <=> Dihydrobiopterin + H2O (R04734, EC 4.2.1.96). Catalysed by 4a-hydroxytetrahydrobiopterin dehydratase: EBN15_11320.
* Tetrahydrobiopterin <=> 7,8-Dihydrobiopterin. Tetrahydrobiopterin + NADP+ <=> 7,8-Dihydrobiopterin + NADPH + H+ (R11765, EC 1.5.1.3, 1.5.1.33). Catalysed by dihydrofolate reductase: EBN15_03265; pteridine reductase: EBN15_15960.
* Naringenin <=> Naringenin 7-O-beta-D-glucoside. Naringenin 7-O-beta-D-glucoside + H2O <=> Naringenin + beta-D-Glucose (R13081, EC 3.2.1.21). Catalysed by beta-glucosidase: EBN15_13435, EBN15_18135, EBN15_19620.
* (S)-4-Hydroxymandelonitrile <=> Dhurrin. Dhurrin + H2O <=> (S)-4-Hydroxymandelonitrile + beta-D-Glucose (R10035, EC 3.2.1.21). Catalysed by beta-glucosidase: EBN15_13435, EBN15_18135, EBN15_19620.
* Reduced FMN <=> FMN. Reduced FMN + NADP+ <=> FMN + NADPH + H+ (R05706, EC 1.5.1.38). Catalysed by FMN reductase: msuE.
* S-(Hydroxymethyl)glutathione <=> S-Formylglutathione. S-(Hydroxymethyl)glutathione + NAD+ <=> S-Formylglutathione + NADH + H+ (R06983, EC 1.1.1.284). Catalysed by S-(hydroxymethyl)glutathione dehydrogenase / alcohol dehydrogenase: EBN15_15740.
* S-Formylglutathione <=> Formate. S-Formylglutathione + H2O <=> Formate + Glutathione (R00527, EC 3.1.2.12). Catalysed by S-formylglutathione hydrolase: fghA (EBN15_15735).
* (GalNAc)2 (GlcA)1 (S)2 <=> DWA-2. G12336 + H2O <=> DWA-2 + N-Acetylgalactosamine 4-sulfate (R07825, EC 3.2.1.35). Catalysed by hyaluronoglucosaminidase: EBN15_18440.
* Molybdoenzyme molybdenum cofactor <=> Guanylyl molybdenum cofactor. Molybdoenzyme molybdenum cofactor + GTP <=> Guanylyl molybdenum cofactor + Diphosphate (R11581, EC 2.7.7.77). Catalysed by molybdenum cofactor guanylyltransferase: EBN15_11400.
* Molybdoenzyme molybdenum cofactor <=> Cytidylyl molybdenum cofactor. Molybdoenzyme molybdenum cofactor + CTP <=> Cytidylyl molybdenum cofactor + Diphosphate (R11582, EC 2.7.7.76). Catalysed by molybdenum cofactor cytidylyltransferase: EBN15_12440.
* Propanoate <=> Propanoyl-CoA. ATP + Propanoate + CoA <=> AMP + Diphosphate + Propanoyl-CoA (R00925, EC 6.2.1.1). Catalysed by acetyl-CoA synthetase: acs.
* D-Tagatose 6-phosphate <=> D-Tagatose 1,6-bisphosphate. D-Tagatose 6-phosphate + ATP <=> D-Tagatose 1,6-bisphosphate + ADP (R03236, EC 2.7.1.11). Catalysed by ATP-dependent phosphofructokinase / diphosphate-dependent phosphofructokinase: EBN15_15355.
* myo-Inositol 4-phosphate <=> myo-Inositol. myo-Inositol 4-phosphate + H2O <=> myo-Inositol + Orthophosphate (R01186, EC 3.1.3.25). Catalysed by myo-inositol-1(or 4)-monophosphatase: EBN15_10450.
* N-Carbamoylputrescine <=> Putrescine. N-Carbamoylputrescine + H2O <=> Putrescine + CO2 + Ammonia (R01152, EC 3.5.1.53). Catalysed by N-carbamoylputrescine amidase: EBN15_10820.
* 3,4-Dihydroxymandelaldehyde <=> 3,4-Dihydroxyphenylethyleneglycol. 3,4-Dihydroxyphenylethyleneglycol + NAD+ <=> 3,4-Dihydroxymandelaldehyde + NADH + H+ (R04880, EC 1.1.1.1). Catalysed by S-(hydroxymethyl)glutathione dehydrogenase / alcohol dehydrogenase: EBN15_15740.
* Creatinine <=> N-Methylhydantoin. Creatinine + H2O <=> N-Methylhydantoin + Ammonia (R02922, EC 3.5.4.21). Catalysed by cytosine/creatinine deaminase: EBN15_16210.
* L-Glutamate 5-semialdehyde <=> L-Glutamate. L-Glutamate 5-semialdehyde + NAD+ + H2O <=> L-Glutamate + NADH + H+ (R00245, EC 1.2.1.88). Catalysed by RHH-type transcriptional regulator, proline utilization regulon repressor / proline dehydrogenase / delta 1-pyrroline-5-carboxylate dehydrogenase: putA.
* 3'-Phosphoadenylyl sulfate <=> Adenylyl sulfate. 3'-Phosphoadenylyl sulfate + H2O <=> Adenylyl sulfate + Orthophosphate (R00508, EC 3.1.3.7). Catalysed by 3'(2'), 5'-bisphosphate nucleotidase: cysQ (EBN15_13380).
* Galactitol <=> D-Tagatose. Galactitol + NAD+ <=> D-Tagatose + NADH + H+ (R02928, EC 1.1.1.16). Catalysed by galactitol 2-dehydrogenase / sorbitol dehydrogenase: EBN15_15145.
* D-Galactose <=> D-Galactono-1,4-lactone. D-Galactose + NAD+ <=> D-Galactono-1,4-lactone + NADH + H+ (R01094, EC 1.1.1.48). Catalysed by D-galactose 1-dehydrogenase: EBN15_03050.
* D-Galactose <=> D-Galactono-1,4-lactone. D-Galactose + NADP+ <=> D-Galactono-1,4-lactone + NADPH + H+ (R01097, EC 1.1.1.48). Catalysed by D-galactose 1-dehydrogenase: EBN15_03050.
* Arabinan <=> L-Arabinose. Arabinan + H2O <=> Arabinan + L-Arabinose (R01762, EC 3.2.1.55). Catalysed by alpha-L-arabinofuranosidase: EBN15_05260.
* Lactose <=> alpha-D-Glucose + D-Galactose. Lactose + H2O <=> alpha-D-Glucose + D-Galactose (R01678, EC 3.2.1.23). Catalysed by beta-galactosidase: EBN15_05435, EBN15_19740.
* Raffinose <=> Sucrose. Raffinose + H2O <=> D-Galactose + Sucrose (R01103, EC 3.2.1.22). Catalysed by alpha-galactosidase: EBN15_09670.
* Melibiose <=> D-Glucose. Melibiose + H2O <=> D-Galactose + D-Glucose (R01101, EC 3.2.1.22). Catalysed by alpha-galactosidase: EBN15_09670.
* D-Gal alpha 1->6D-Gal alpha 1->6D-Glucose <=> D-Galactose. D-Gal alpha 1->6D-Gal alpha 1->6D-Glucose + H2O <=> D-Galactose + Melibiose (R05549, EC 3.2.1.22). Catalysed by alpha-galactosidase: EBN15_09670.
* Raffinose <=> Stachyose. Stachyose + H2O <=> Raffinose + D-Galactose (R03634, EC 3.2.1.22). Catalysed by alpha-galactosidase: EBN15_09670.
* sn-Glycerol 3-phosphate <=> Glycerone phosphate. sn-Glycerol 3-phosphate + NAD+ <=> Glycerone phosphate + NADH + H+ (R00842, EC 1.1.1.94). Catalysed by glycerol-3-phosphate dehydrogenase (NAD(P)+): EBN15_19145.
* sn-Glycerol 3-phosphate <=> Glycerone phosphate. sn-Glycerol 3-phosphate + NADP+ <=> Glycerone phosphate + NADPH + H+ (R00844, EC 1.1.1.94). Catalysed by glycerol-3-phosphate dehydrogenase (NAD(P)+): EBN15_19145.
* sn-Glycerol 3-phosphate <=> Glycerol. ATP + Glycerol <=> ADP + sn-Glycerol 3-phosphate (R00847, EC 2.7.1.30). Catalysed by glycerol kinase: glpK (EBN15_01785).
* sn-Glycerol 3-phosphate <=> Glycerone phosphate. sn-Glycerol 3-phosphate + FAD <=> Glycerone phosphate + FADH2 (R00848, EC 1.1.5.3). Catalysed by glycerol-3-phosphate dehydrogenase: EBN15_01795.
* 1-Organyl-2-lyso-sn-glycero-3-phosphocholine <=> 1-Radyl-2-acyl-sn-glycero-3-phosphocholine. 1-Radyl-2-acyl-sn-glycero-3-phosphocholine + H2O <=> 1-Organyl-2-lyso-sn-glycero-3-phosphocholine + Carboxylate (R07387, EC 3.1.1.4). Catalysed by phospholipase A1/A2: EBN15_06165.
* 1,2-Diacyl-sn-glycerol <=> Phosphatidate. ATP + 1,2-Diacyl-sn-glycerol <=> ADP + Phosphatidate (R02240, EC 2.7.1.107). Catalysed by diacylglycerol kinase (ATP): EBN15_03220.
* N-Acetyl-D-glucosamine 6-phosphate <=> D-Glucosamine 6-phosphate. N-Acetyl-D-glucosamine 6-phosphate + H2O <=> D-Glucosamine 6-phosphate + Acetate (R02059, EC 3.5.1.25). Catalysed by N-acetylglucosamine-6-phosphate deacetylase: nagA (EBN15_15850).
* 3-(Methylthio)propanoate <=> 1,2-Dihydroxy-5-(methylthio)pent-1-en-3-one. 1,2-Dihydroxy-5-(methylthio)pent-1-en-3-one + Oxygen <=> 3-(Methylthio)propanoate + Formate + CO (R07363, EC 1.13.11.53). Catalysed by 1,2-dihydroxy-3-keto-5-methylthiopentene dioxygenase: EBN15_07860.
* Phytic acid <=> D-myo-Inositol 1,2,4,5,6-pentakisphosphate. Phytic acid + H2O <=> D-myo-Inositol 1,2,4,5,6-pentakisphosphate + Orthophosphate (R03371, EC 3.1.3.8). Catalysed by 3-phytase: EBN15_09740.
* Phytic acid <=> Inositol 1,2,3,5,6-pentakisphosphate. Phytic acid + H2O <=> Inositol 1,2,3,5,6-pentakisphosphate + Orthophosphate (R03372, EC 3.1.3.26). Catalysed by 4-phytase / acid phosphatase: EBN15_03110.
* Lactosylceramide <=> Globotriaosylceramide. H2O + Globotriaosylceramide <=> D-Galactose + Lactosylceramide (R05961, EC 3.2.1.22). Catalysed by alpha-galactosidase: EBN15_09670.
* Pectate <=> D-Galacturonate. Pectate + H2O <=> D-Galacturonate + Pectate (R01982, EC 3.2.1.15). Catalysed by polygalacturonase: EBN15_10500, EBN15_16145.
* Pectate <=> 4-(4-Deoxy-alpha-D-gluc-4-enuronosyl)-D-galacturonate. Pectate <=> 4-(4-Deoxy-alpha-D-gluc-4-enuronosyl)-D-galacturonate + Pectate (R02361, EC 4.2.2.2). Catalysed by pectate lyase: EBN15_02560.
* CDP-diacylglycerol <=> Phosphatidylglycerophosphate. CDP-diacylglycerol + sn-Glycerol 3-phosphate <=> CMP + Phosphatidylglycerophosphate (R01801, EC 2.7.8.5). Catalysed by CDP-diacylglycerol---glycerol-3-phosphate 3-phosphatidyltransferase: pgsA (EBN15_11220).

Name of this pathway: Metabolic pathways - Xanthomonas cucurbitae
KEGG pathway xcz01100
